NT5002 (franciscozorrilla/melanie_screen_GEMs): Fatty acid synthesis
Organism: an organism or community that the file does not name
14 reactions and 7 genes.
The model file names no subsystems; reactions are grouped by the subsystem or pathway that their identifiers have in BiGG, VMH, KEGG or MetaCyc, so a group may be only a fragment of its pathway.

1. Fatty acid biosynthesis (n-C10:0) (C100SN)
   Acetoacetyl-ACP + 11 H+ + 3 Malonyl-[acyl-carrier protein] + 8 Nicotinamide adenine dinucleotide phosphate - reduced -> 3 Acyl carrier protein + 3 CO2 + Decanoyl-ACP (n-C10:0ACP) + 4 H2O + 8 Nicotinamide adenine dinucleotide phosphate  (cytosol)
   Genes: NZ_CP072255_1_2075 or (NZ_CP072255_1_2075 and NZ_CP072255_1_3989)

2. Fatty acid biosynthesis (n-C12:0) (FASC120ACP)
   Decanoyl-ACP (n-C10:0ACP) + 3 H+ + Malonyl-[acyl-carrier protein] + 2 Nicotinamide adenine dinucleotide phosphate - reduced -> Acyl carrier protein + CO2 + Dodecanoyl-ACP (n-C12:0ACP) + H2O + 2 Nicotinamide adenine dinucleotide phosphate  (cytosol)
   Genes: NZ_CP072255_1_2075 or (NZ_CP072255_1_2075 and NZ_CP072255_1_3989)

3. Fatty acid biosynthesis (n-C14:0) (FASC140ACP)
   Dodecanoyl-ACP (n-C12:0ACP) + 3 H+ + Malonyl-[acyl-carrier protein] + 2 Nicotinamide adenine dinucleotide phosphate - reduced -> Acyl carrier protein + CO2 + H2O + Myristoyl-ACP (n-C14:0ACP) + 2 Nicotinamide adenine dinucleotide phosphate  (cytosol)
   Genes: NZ_CP072255_1_2075 or (NZ_CP072255_1_2075 and NZ_CP072255_1_3989)

4. Fatty acid biosynthesis (n-C16:0) (FASC160ACP)
   3 H+ + Malonyl-[acyl-carrier protein] + Myristoyl-ACP (n-C14:0ACP) + 2 Nicotinamide adenine dinucleotide phosphate - reduced -> Acyl carrier protein + CO2 + H2O + 2 Nicotinamide adenine dinucleotide phosphate + Palmitoyl-ACP (n-C16:0ACP)  (cytosol)
   Genes: NZ_CP072255_1_2075 or (NZ_CP072255_1_2075 and NZ_CP072255_1_3989)

5. Fatty acid biosynthesis (n-C18:0) (FASC180ACP)
   3 H+ + Malonyl-[acyl-carrier protein] + 2 Nicotinamide adenine dinucleotide phosphate - reduced + Palmitoyl-ACP (n-C16:0ACP) -> Acyl carrier protein + CO2 + H2O + 2 Nicotinamide adenine dinucleotide phosphate + Octadecanoyl-ACP (n-C18:0ACP)  (cytosol)
   Genes: NZ_CP072255_1_2075 or (NZ_CP072255_1_2075 and NZ_CP072255_1_3989)

6. Fatty acid biosynthesis (n-C18:1) (FASC181ACP)
   2 H+ + Malonyl-[acyl-carrier protein] + Nicotinamide adenine dinucleotide phosphate - reduced + Palmitoyl-ACP (n-C16:0ACP) -> Acyl carrier protein + CO2 + H2O + Nicotinamide adenine dinucleotide phosphate + Cis-octadec-11-enoyl-[acyl-carrier protein] (n-C18:1)  (cytosol)
   Genes: NZ_CP072255_1_2075 or (NZ_CP072255_1_2075 and NZ_CP072255_1_3989)

7. KAS HP2 (KAS_HP2)
   2 H+ + Malonyl-[acyl-carrier protein] + Nicotinamide adenine dinucleotide phosphate - reduced + Palmitoyl-ACP (n-C16:0ACP) -> (R)-3-Hydroxyoctadecanoyl-[acyl-carrier protein] + Acyl carrier protein + CO2 + Nicotinamide adenine dinucleotide phosphate  (cytosol)
   Genes: NZ_CP072255_1_1027 or NZ_CP072255_1_2075 or (NZ_CP072255_1_2075 and NZ_CP072255_1_3989)

8. Fatty acid biosynthesis (n-C16:1) (FASC161ACP)
   2 H+ + Malonyl-[acyl-carrier protein] + Myristoyl-ACP (n-C14:0ACP) + Nicotinamide adenine dinucleotide phosphate - reduced -> Acyl carrier protein + CO2 + H2O + Cis-hexadec-9-enoyl-[acyl-carrier protein] (n-C16:1) + Nicotinamide adenine dinucleotide phosphate  (cytosol)
   Genes: NZ_CP072255_1_2075 or (NZ_CP072255_1_2075 and NZ_CP072255_1_3989)

9. KAS HP (KAS_HP)
   2 H+ + Malonyl-[acyl-carrier protein] + Myristoyl-ACP (n-C14:0ACP) + Nicotinamide adenine dinucleotide phosphate - reduced -> R-3-hydroxypalmitoyl-[acyl-carrier protein] + Acyl carrier protein + CO2 + Nicotinamide adenine dinucleotide phosphate  (cytosol)
   Genes: NZ_CP072255_1_2075 or (NZ_CP072255_1_2075 and NZ_CP072255_1_3989)

10. Fatty acid biosynthesis (n-C14:1) (FASC141ACP)
   Dodecanoyl-ACP (n-C12:0ACP) + 2 H+ + Malonyl-[acyl-carrier protein] + Nicotinamide adenine dinucleotide phosphate - reduced -> Acyl carrier protein + CO2 + H2O + Nicotinamide adenine dinucleotide phosphate + Cis-tetradec-7-enoyl-[acyl-carrier protein] (n-C14:1)  (cytosol)
   Genes: NZ_CP072255_1_2075 or (NZ_CP072255_1_2075 and NZ_CP072255_1_3989)

11. C180SN
   Acetoacetyl-ACP + 23 H+ + 7 Malonyl-[acyl-carrier protein] + 16 Nicotinamide adenine dinucleotide phosphate - reduced -> 7 Acyl carrier protein + 7 CO2 + 8 H2O + 16 Nicotinamide adenine dinucleotide phosphate + Octadecanoyl-ACP (n-C18:0ACP)  (cytosol)
   Genes: NZ_CP072255_1_1027

12. B-ketoacyl synthetase (octadecanoate) (KAS13), EC 2.3.1.41
   Acetyl-CoA + 23 H+ + 8 Malonyl-CoA + 16 Nicotinamide adenine dinucleotide phosphate - reduced -> 8 CO2 + 9 Coenzyme A + 7 H2O + 16 Nicotinamide adenine dinucleotide phosphate + Octadecanoate (n-C18:0)  (cytosol)
   Genes: (NZ_CP072255_1_2221 and NZ_CP072255_1_3732) or (NZ_CP072255_1_1625 and NZ_CP072255_1_3732 and NZ_CP072255_1_3989) or (NZ_CP072255_1_1625 and NZ_CP072255_1_2924 and NZ_CP072255_1_3732 and NZ_CP072255_1_3989)

13. B-ketoacyl synthetase (n-C18:1) (KAS17)
   Acetyl-CoA + 22 H+ + 8 Malonyl-CoA + 15 Nicotinamide adenine dinucleotide phosphate - reduced -> 8 CO2 + 9 Coenzyme A + 7 H2O + 15 Nicotinamide adenine dinucleotide phosphate + Octadecenoate (n-C18:1)  (cytosol)
   Genes: (NZ_CP072255_1_2221 and NZ_CP072255_1_3732) or (NZ_CP072255_1_1625 and NZ_CP072255_1_3732 and NZ_CP072255_1_3989) or (NZ_CP072255_1_1625 and NZ_CP072255_1_2924 and NZ_CP072255_1_3732 and NZ_CP072255_1_3989)

14. B-ketoacyl synthetase (n-C16:1) (KAS7)
   Acetyl-CoA + 19 H+ + 7 Malonyl-CoA + 13 Nicotinamide adenine dinucleotide phosphate - reduced -> 7 CO2 + 8 Coenzyme A + 6 H2O + Hexadecenoate (n-C16:1) + 13 Nicotinamide adenine dinucleotide phosphate  (cytosol)
   Genes: (NZ_CP072255_1_2221 and NZ_CP072255_1_3732) or (NZ_CP072255_1_1625 and NZ_CP072255_1_3732 and NZ_CP072255_1_3989) or (NZ_CP072255_1_1625 and NZ_CP072255_1_2924 and NZ_CP072255_1_3732 and NZ_CP072255_1_3989)

Genes: NZ_CP072255_1_2075, NZ_CP072255_1_3989, NZ_CP072255_1_1027, NZ_CP072255_1_2221, NZ_CP072255_1_3732, NZ_CP072255_1_1625, NZ_CP072255_1_2924